One subsystem of SRR9275310.asm1 (Gibbons-Lab/2021_microbiome_course_data), a genome-scale metabolic model of an organism or community that the file does not name: 5 reactions and 3 genes.
The model file names no subsystems; reactions are grouped by the subsystem or pathway that their identifiers have in BiGG, VMH, KEGG or MetaCyc, so a group may be only a fragment of its pathway.

reaction | equation | compartment | EC | gene rule | PMID
Branched-chain-amino-acid transaminase | (S)-3-Methyl-2-oxopentanoate + L-Glutamate ⇌ 2-Oxoglutarate + L-Isoleucine | cytosol | - | k141_350_62 | -
D-alanine transaminase | 2-Oxoglutarate + D-Alanine ⇌ D-Glutamate + Pyruvate | cytosol | 2.6.1.21 | k141_195_18 | -
IPPT | ADP + Propanoyl phosphate ⇌ ATP + Isovalerate | cytosol | - | - | -
OIVD2E | (S)-3-Methyl-2-oxopentanoate + CoA + 4 H+ + NAD+ → CO2 + 2-methylbutanoyl-CoA + NADH | cytosol | - | - | -
VOR2bE | 3-Methyl-2-oxobutanoate + CoA + Oxidized ferredoxin → CO2 + Reduced ferredoxin + H+ + Isobutyryl-CoA | cytosol | - | k141_1897_23 | -

Genes: k141_195_18, k141_350_62, k141_1897_23

Subsystem: Stickland Reaction